AGORA2 Enterococcus faecium 1230933: Glutathione metabolism
Organism: Enterococcus faecium 1230933
7 reactions and 11 genes.

reaction | equation | compartment | EC | gene rule | PMID
AMPTASECG: Alanyl Aminopeptidase (Cys-Gly) | L-cysteinylglycine + H2O -> L-cysteine + Glycine | cytosol | 3.4.11.1, 3.4.11.2, 3.4.11.23, 3.4.13.-, 3.4.13.18 | EFPG_RS11155 or EFPG_RS07200 or EFPG_RS10920 | -
GGTA: Gamma-glutamyltransferase | L-cysteinylglycine + L-glutamate -> Reduced glutathione + H2O | cytosol | 2.3.2.2 | - | -
GLTNOR: glutathione:NADP+ oxidoreductase (CoA-acylating) | CoA + Reduced glutathione + NADP+ <-> CoA-glutathione + NADPH | cytosol | - | EFPG_RS05440 or E6A31_RS01620 [WP_002294648.1] or E6A31_RS09565 [WP_002287759.1] or EFPG_RS08350 | -
GOR: Glutathione: 15-HPETE oxidoreductase | 15(S)-HPETE(1-) + 2 Reduced glutathione <-> Oxidized glutathione + H2O + (15S)-15-Hydroxy-5,8,11-cis-13-trans-eicosatetraenoate | cytosol | - | E6A31_RS02015 [WP_002289440.1] | -
GTHRD: glutathione disulfide reductase | 2 Reduced glutathione + NADP+ <-> Oxidized glutathione + H+ + NADPH | cytosol | 1.8.1.7 | EFPG_RS12305 or E6A31_RS05395 [WP_002289757.1] | -
GTHP: Glutathione Peroxidase | 2 Reduced glutathione + Hydrogen peroxide -> Oxidized glutathione + 2 H2O | cytosol | 1.11.1.9 | E6A31_RS02015 [WP_002289440.1] or E6A31_RS02015 [WP_002289440.1] | -
TPTHOR: trypanothione:hydroperoxide oxidoreductase | N1,N8-Bis(glutathionyl)spermidine + Hydroperoxide <-> H2O + ROH + Trypanothione disulfide | cytosol | - | ahpC [WP_002288178.1] | -

Genes: EFPG_RS11155, EFPG_RS07200, EFPG_RS10920, EFPG_RS05440, E6A31_RS01620, E6A31_RS09565, EFPG_RS08350, E6A31_RS02015, EFPG_RS12305, E6A31_RS05395, ahpC